Listeria_monocytogenes_SLCC_2378 (opencobra/cobratoolbox), a genome-scale metabolic model of Listeria monocytogenes: subsystems with one or two reactions

Benzoate degradation
1. 4-oxalocrotonate tautomerase (2HMCOXT)
   2-Hydroxymuconate <=> 4-Oxalocrotonate  (cytosol)
   Genes: 879088.6.peg.2572

beta-Alanine metabolism
1. aspartate 1-decarboxylase (ASP1DC), EC 4.1.1.11, 4.1.1.15
   H+ + L-aspartate(1-) => CO2 + beta-alanine  (cytosol)
   Genes: 879088.6.peg.1925

Biotin metabolism
1. biotin-[acetyl-CoA-carboxylase] ligase, irreversible (BACCLi)
   Diphosphate + Biotinyl-5'-AMP => H+ + ATP + Biotin  (cytosol)
   Genes: 879088.6.peg.1929
2. biotin-carboxyl-carrier-protein:carbon-dioxide ligase (ADP-forming) (BTNCLi)
   ATP + Holocarboxylase (biotin covalent bound to Lys residue of apoC) + Bicarbonate => H+ + phosphate + Carboxybiotin-carboxyl-carrier protein + ADP  (cytosol)
   Genes: 879088.6.peg.1377 and 879088.6.peg.1378 and 879088.6.peg.1929 and 879088.6.peg.1929

Aminobenzoate degradation
1. Acylamide aminohydrolase (BZAMAH)
   H2O + Benzamide => Ammonium + benzoate  (cytosol)
   Genes: 879088.6.peg.306

Oxidative phosphorylation
1. Cytochrome oxidase, proton pump (Menaquinol) (CYOmq)
   4 H+ [cytosol] + 0.5 O2 [cytosol] + Menaquinol 8 [cytosol] => H2O [cytosol] + 4 H+ [extracellular space] + Menaquinone 8 [cytosol]
2. inorganic diphosphatase (PPA), EC 3.6.1.1
   H2O + Diphosphate => H+ + 2 phosphate  (cytosol)
   Genes: 879088.6.peg.1469

N-glycan synthesis
1. farnesyltranstransferase (trans,trans,cis-geranylgeranyl diphosphate-generating) (FT), EC 2.5.1.-
   Isopentenyl diphosphate + Farnesyl diphosphate => Diphosphate + trans,trans,cis-Geranylgeranyl diphosphate  (cytosol)
   Genes: 879088.6.peg.1335

Lipopolysaccharide biosynthesis
1. Glucosyltransferase IV, reversible (GLCTR4r)
   phosphate + Sucrose <=> D-Fructose + D-Glucose 1-phosphate  (cytosol)
   Genes: 879088.6.peg.276

tRNA Charging
1. glutamyl-tRNA reductase (GLUTRR), EC 1.2.1.70
   H+ + NADPH + L-Glutamyl-tRNA(Glu) => NADP+ + L-Glutamate 1-semialdehyde + tRNA (Glu)  (cytosol)
   Genes: 879088.6.peg.1579
2. Glutamyl-tRNA synthetase (GLUTRS), EC 6.1.1, 6.1.1.17, 6.1.1.24
   ATP + L-glutamate(1-) + tRNA (Glu) => AMP + Diphosphate + L-Glutamyl-tRNA(Glu)  (cytosol)
   Genes: 879088.6.peg.255

Tetrahydrobiopterin metabolism
1. GTP cyclohydrolase I (GTPCI), EC 3.5.4.16
   H2O + GTP => H+ + 7,8-dihydroneopterin 3'-triphosphate(4-) + Formate  (cytosol)
   Genes: 879088.6.peg.1958

Miscellaneous
1. carboxylic acid dissociation (H2CO3D)
   H2O + CO2 <=> H+ + Bicarbonate  (cytosol)

Biosynthesis of siderophore group nonribosomal peptides
1. isochorismatase (ICHORT), EC 3.3.2.1
   H2O + Isochorismate => pyruvate + 2,3-Dihydro-2,3-dihydroxybenzoate  (cytosol)
   Genes: 879088.6.peg.659

Lipoate metabolism
1. RE1944 (RE1944C), EC 2.7.7.63, 6.3.1.20
   ATP + Lipoate <=> Diphosphate + lipoyl-AMP(1-)  (cytosol)
   Genes: 879088.6.peg.789 or 879088.6.peg.954

Naphthalene degradation
1. Acetyl-CoA:acetoacetyl-CoA transferase, alpha subunit (EC 2.8.3.8) (SNCOAT)
   Succinyl-CoA + Naphthyl-2-methyl-succinic acid <=> Succinate + Naphthyl-2-methyl-succinyl-CoA  (cytosol)
   Genes: 879088.6.peg.2203

Plant polysaccharide degradation
1. sucrose hydrolyzing enzyme (SUCR), EC 2.4.1.10, 2.4.1.4, 2.4.1.9
   H2O + Sucrose => D-glucose + D-Fructose  (cytosol)
   Genes: 879088.6.peg.198 or 879088.6.peg.199

Others
1. Peptide-methionine thioredoxin-disulfide S-oxidoreductase (TRDOXOX)
   H2O + Oxidized thioredoxin + Peptide-L-methionine <=> Reduced thioredoxin + Peptide-L-methionine (R)-S-oxide  (cytosol)
   Genes: 879088.6.peg.1884

Sulfur metabolism
1. Thioredoxin reductase (EC 1.8.1.9) (TRDRr)
   H+ + NADPH + Oxidized thioredoxin <=> NADP+ + Reduced thioredoxin  (cytosol)
   Genes: 879088.6.peg.2401 or 879088.6.peg.1987 or 879088.6.peg.2486